# Cardiolipin Biosynthesis CL(i-12:0/i-14:0/i-24:0/a-21:0)[rac] (PW593222)

Organism: Bos taurus
Category: Metabolic
Propagated by homology from PW400166

## Reactions among these elements
1. Dihydroxyacetone phosphate + NADH => Glycerol 3-phosphate + NAD; catalysed by Glycerol-3-phosphate dehydrogenase [NAD(+)], cytoplasmic (GPD1)
2. Isododecanoyl-CoA + Glycerol 3-phosphate => Coenzyme A + LysoPA(i-12:0/0:0); catalysed by Glycerol-3-phosphate acyltransferase
3. LysoPA(i-12:0/0:0) + Isotetradecanoyl-CoA => PA(i-12:0/i-14:0) + Coenzyme A; catalysed by 1-Acyl-sn-glycerol-3-phosphate acyltransferase epsilon
4. Cytidine triphosphate + PA(i-12:0/i-14:0) => Pyrophosphate + CDP-DG(i-12:0/i-14:0); catalysed by Phosphatidate cytidylyltransferase 2
5. CDP-DG(i-12:0/i-14:0) + Glycerol 3-phosphate => PGP(i-12:0/i-14:0) + Cytidine monophosphate; catalysed by CDP-diacylglycerol--glycerol-3-phosphate 3-phosphatidyltransferase, mitochondrial

## Proteins
Glycerol-3-phosphate dehydrogenase [NAD(+)], cytoplasmic (GPD1, Q5EA88); Glycerol-3-phosphate dehydrogenase [NAD(+)], cytoplasmic (GPD1, Q2HJE6); Phosphatidate cytidylyltransferase 2 (CDS2, A0JNC1); CDP-diacylglycerol--glycerol-3-phosphate 3-phosphatidyltransferase, mitochondrial (PGS1, Q2KJ28); Glycerol-3-phosphate acyltransferase; 1-Acyl-sn-glycerol-3-phosphate acyltransferase epsilon; Phosphatidylglycerophosphatase and protein-tyrosine phosphatase 1; Cardiolipin synthase

## Genes in the diagram
GPAM, AGPAT4, PTPMT1, CRLS1

## Metabolites
CDP-DG(i-12:0/i-14:0); CDP-DG(i-24:0/a-21:0); Coenzyme A; Cytidine monophosphate; Cytidine triphosphate; Dihydroxyacetone phosphate; Glycerol 3-phosphate; Hydrogen Ion; Isododecanoyl-CoA; Isotetradecanoyl-CoA; LysoPA(i-12:0/0:0); NAD; NADH; PA(i-12:0/i-14:0); PG(16:0/16:0); PGP(i-12:0/i-14:0); Phosphate; Pyrophosphate; Water

## Description
Cardiolipin (CL) is an important component of the inner mitochondrial membrane where it constitutes about 20% of the total lipid composition. It is essential for the optimal function of numerous enzymes that are involved in mitochondrial energy metabolism (Wikipedia). Cardiolipin biosynthesis occurs mainly in the mitochondria, but there also exists an alternative synthesis route for CDP-diacylglycerol that takes place in the endoplasmic reticulum. This second route may supplement this pathway. All membrane-localized enzymes are coloured dark green in the image. First, dihydroxyacetone phosphate (or glycerone phosphate) from glycolysis is used by the cytosolic enzyme glycerol-3-phosphate dehydrogenase [NAD(+)] to synthesize sn-glycerol 3-phosphate. Second, the mitochondrial outer membrane enzyme glycerol-3-phosphate acyltransferase esterifies an acyl-group to the sn-1 position of sn-glycerol 3-phosphate to form 1-acyl-sn-glycerol 3-phosphate (lysophosphatidic acid or LPA). Third, the enzyme 1-acyl-sn-glycerol-3-phosphate acyltransferase converts LPA into phosphatidic acid (PA or 1,2-diacyl-sn-glycerol 3-phosphate) by esterifying an acyl-group to the sn-2 position of the glycerol backbone. PA is then transferred to the inner mitochondrial membrane to continue cardiolipin synthesis. Fourth, magnesium-dependent phosphatidate cytidylyltransferase catalyzes the conversion of PA into CDP-diacylglycerol. Fifth, CDP-diacylglycerol--glycerol-3-phosphate 3-phosphatidyltransferase synthesizes phosphatidylglycerophosphate (PGP). Sixth, phosphatidylglycerophosphatase and protein-tyrosine phosphatase dephosphorylates PGP to form phosphatidylglycerol (PG). Last, cardiolipin synthase catalyzes the synthesis of cardiolipin by transferring a phosphatidyl group from a second CDP-diacylglycerol to PG. It requires a divalent metal cation cofactor.